De Novo Triacylglycerol Biosynthesis TG(i-22:0/16:0/10:0) (PW166787)

Organism: Bos taurus
Category: Metabolic
Propagated by homology from PW042628

Description:
A triglyceride (TG, triacylglycerol, TAG, or triacylglyceride) is an ester derived from glycerol and three fatty acids. Triglycerides are the main constituents of body fat in humans and other animals, as well as vegetable fat. They are also present in the blood to enable the bidirectional transference of adipose fat and blood glucose from the liver, and are a major component of human skin oils. (Wikipedia) De novo biosynthesis of triglycerides is also known as the phosphatidic acid pathway, and it is mainly associated with the liver and adipose tissue. All membrane-localized enzymes are coloured dark green in the image. First, dihydroxyacetone phosphate (or glycerone phosphate) from glycolysis is used by the cytosolic enzyme glycerol-3-phosphate dehydrogenase [NAD(+)] to synthesize sn-glycerol 3-phosphate. Second, the mitochondrial outer membrane enzyme glycerol-3-phosphate acyltransferase esterifies an acyl-group to the sn-1 position of sn-glycerol 3-phosphate to form 1-acyl-sn-glycerol 3-phosphate (lysophosphatidic acid or LPA). The next three steps are localized to the endoplasmic reticulum membrane. The enzyme 1-acyl-sn-glycerol-3-phosphate acyltransferase converts LPA into phosphatidic acid (1,2-diacyl-sn-glycerol 3-phosphate) by esterifying an acyl-group to the sn-2 position of the glycerol backbone. Next, magnesium-dependent phosphatidate phosphatase catalyzes the conversion of phosphatidic acid into diacylglycerol. Last, the enzyme diacylglycerol O-acyltransferase synthesizes triacylglycerol from diacylglycerol and a fatty acyl-CoA.

Proteins:
Glycerol-3-phosphate dehydrogenase [NAD(+)], cytoplasmic (GPD1, Q5EA88)

Metabolites:
Coenzyme A; Decanoyl-CoA; DG(i-22:0/16:0/0:0); Dihydroxyacetone phosphate; Glycerol 3-phosphate; Hydrogen Ion; Isodocosanoyl-CoA; LysoPA(i-22:0/0:0); NAD; NADH; PA(i-22:0/16:0); Phosphate; TG(i-22:0/16:0/10:0); Water

Reactions among these elements:
1. PA(i-22:0/16:0) + Water => DG(i-22:0/16:0/0:0) + Phosphate; enzyme: Phosphatidate phosphatase
2. DG(i-22:0/16:0/0:0) + Decanoyl-CoA => TG(i-22:0/16:0/10:0) + Coenzyme A; enzyme: Diacylglycerol O-acyltransferase
3. Dihydroxyacetone phosphate + NADH => Glycerol 3-phosphate + NAD; enzyme: Glycerol-3-phosphate dehydrogenase [NAD(+)], cytoplasmic (GPD1)
4. Isodocosanoyl-CoA + Glycerol 3-phosphate => Coenzyme A + LysoPA(i-22:0/0:0); enzyme: Glycerol-3-phosphate acyltransferase (GNPAT)